Pathway: Lipoic acid metabolism - Mycobacterium tuberculosis variant bovis BCG Pasteur 1173P2
KEGG pathway mbb00785
Organism: Mycobacterium tuberculosis variant bovis BCG Pasteur 1173P2 (Prokaryotes > Bacteria > Actinomycetota > Mycobacterium)
The steps and any description are KEGG's general ones. This genome's genes are matched to them by orthology.
Class: Metabolism > Metabolism of cofactors and vitamins

Pyruvate oxidation, pyruvate => acetyl-CoA (module M00307, complete in this genome):
1. Pyruvate + Thiamin diphosphate => 2-(alpha-Hydroxyethyl)thiamine diphosphate. Pyruvate + Thiamin diphosphate <=> 2-(alpha-Hydroxyethyl)thiamine diphosphate + CO2 (R00014, EC 1.2.4.1). Catalysed by pyruvate dehydrogenase E1 component: aceE (BCG_2258).
2. 2-(alpha-Hydroxyethyl)thiamine diphosphate + Enzyme N6-(lipoyl)lysine <=> [Dihydrolipoyllysine-residue acetyltransferase] S-acetyldihydrolipoyllysine + Thiamin diphosphate (R03270, EC 1.2.4.1). Catalysed by pyruvate dehydrogenase E1 component: aceE.
3. [Dihydrolipoyllysine-residue acetyltransferase] S-acetyldihydrolipoyllysine => Acetyl-CoA + Enzyme N6-(dihydrolipoyl)lysine. Acetyl-CoA + Enzyme N6-(dihydrolipoyl)lysine <=> CoA + [Dihydrolipoyllysine-residue acetyltransferase] S-acetyldihydrolipoyllysine (R02569, EC 2.3.1.12). Catalysed by pyruvate dehydrogenase E2 component (dihydrolipoyllysine-residue acetyltransferase): dlaT (BCG_2231).
- Alternative to steps 1-3: Pyruvate => Acetyl-CoA. Pyruvate + CoA + NAD+ <=> Acetyl-CoA + CO2 + NADH + H+ (R00209, EC 1.2.1.104). Catalysed by pyruvate dehydrogenase E1 component: aceE; dihydrolipoyl dehydrogenase: lpd (BCG_0502); pyruvate dehydrogenase E2 component (dihydrolipoyllysine-residue acetyltransferase): dlaT.
4. Enzyme N6-(dihydrolipoyl)lysine <=> Enzyme N6-(lipoyl)lysine. Enzyme N6-(dihydrolipoyl)lysine + NAD+ <=> Enzyme N6-(lipoyl)lysine + NADH + H+ (R07618, EC 1.8.1.4). Catalysed by dihydrolipoyl dehydrogenase: lpd.

Lipoic acid biosynthesis, plants and bacteria, octanoyl-ACP => dihydrolipoyl-E2/H (module M00881, complete in this genome):
1. Octanoyl-[acp] => [Lipoyl-carrier protein E2]-N6-octanoyl-L-lysine. Octanoyl-[acp] + Lipoyl-carrier protein E2 <=> [Lipoyl-carrier protein E2]-N6-octanoyl-L-lysine + Acyl-carrier protein (R12427, EC 2.3.1.181). Catalysed by lipoyl(octanoyl) transferase: lipB (BCG_2233).
2. [Lipoyl-carrier protein E2]-N6-octanoyl-L-lysine => Enzyme N6-(dihydrolipoyl)lysine. [Lipoyl-carrier protein E2]-N6-octanoyl-L-lysine + [Fe-S] cluster scaffold protein carrying a [4Fe-4S]2+ cluster + 2 S-Adenosyl-L-methionine + 2 Reduced [2Fe-2S] ferredoxin + 8 H+ <=> Enzyme N6-(dihydrolipoyl)lysine + [Fe-S] cluster scaffold protein + 2 Hydrogen sulfide + 4 Fe2+ + 2 L-Methionine + 2 5'-Deoxyadenosine + 2 Oxidized [2Fe-2S] ferredoxin (R12423, EC 2.8.1.8). Catalysed by lipoyl synthase: lipA (BCG_2234).
3. From the substrate of step 1: Octanoyl-[acp] => [Glycine cleavage system H]-N6-octanoyl-L-lysine. Octanoyl-[acp] + Glycine cleavage system H <=> [Glycine cleavage system H]-N6-octanoyl-L-lysine + Acyl-carrier protein (R12428, EC 2.3.1.181). Catalysed by lipoyl(octanoyl) transferase: lipB.
4. [Glycine cleavage system H]-N6-octanoyl-L-lysine => Dihydrolipoylprotein. [Glycine cleavage system H]-N6-octanoyl-L-lysine + [Fe-S] cluster scaffold protein carrying a [4Fe-4S]2+ cluster + 2 S-Adenosyl-L-methionine + 2 Reduced [2Fe-2S] ferredoxin + 8 H+ <=> Dihydrolipoylprotein + [Fe-S] cluster scaffold protein + 2 Hydrogen sulfide + 4 Fe2+ + 2 L-Methionine + 2 5'-Deoxyadenosine + 2 Oxidized [2Fe-2S] ferredoxin (R12424, EC 2.8.1.8). Catalysed by lipoyl synthase: lipA.

Glycine cleavage system (module M00621, complete in this genome):
1. Glycine + Lipoylprotein <=> [Protein]-S8-aminomethyldihydrolipoyllysine + CO2 (R03425, EC 1.4.4.2). Catalysed by glycine cleavage system P protein (glycine dehydrogenase): gcvB (BCG_1867).
2. [Protein]-S8-aminomethyldihydrolipoyllysine + Tetrahydrofolate <=> Dihydrolipoylprotein + 5,10-Methylenetetrahydrofolate + Ammonia (R04125, EC 2.1.2.10). Catalysed by glycine cleavage system T protein (aminomethyltransferase): gcvT (BCG_2227c).
3. Dihydrolipoylprotein <=> Lipoylprotein. Dihydrolipoylprotein + NAD+ <=> Lipoylprotein + NADH + H+ (R03815, EC 1.8.1.4). Catalysed by dihydrolipoyl dehydrogenase: lpd.
4. From the substrate of step 2: Glycine + Tetrahydrofolate => Ammonia + 5,10-Methylenetetrahydrofolate. Glycine + Tetrahydrofolate + NAD+ <=> 5,10-Methylenetetrahydrofolate + Ammonia + CO2 + NADH + H+ (R01221, EC 1.4.1.27). Catalysed by glycine cleavage system P protein (glycine dehydrogenase): gcvB; dihydrolipoyl dehydrogenase: lpd; glycine cleavage system T protein (aminomethyltransferase): gcvT; glycine cleavage system H protein: gcvH (BCG_1861).

Further reactions:
- Links Enzyme N6-(dihydrolipoyl)lysine + 2-Methylpropanoyl-CoA and [Dihydrolipoyllysine-residue (2-methylpropanoyl)transferase] S-(2-methylpropanoyl)dihydrolipoyllysine. 2-Methylpropanoyl-CoA + Enzyme N6-(dihydrolipoyl)lysine <=> CoA + [Dihydrolipoyllysine-residue (2-methylpropanoyl)transferase] S-(2-methylpropanoyl)dihydrolipoyllysine (R02662, EC 2.3.1.168). Catalysed by 2-oxoisovalerate dehydrogenase E2 component (dihydrolipoyl transacylase): pdhC (BCG_2515c).
- Links Enzyme N6-(dihydrolipoyl)lysine + (S)-2-Methylbutanoyl-CoA and [Dihydrolipoyllysine-residue (2-methylpropanoyl)transferase] S-(2-methylbutanoyl)dihydrolipoyllysine. (S)-2-Methylbutanoyl-CoA + Enzyme N6-(dihydrolipoyl)lysine <=> CoA + [Dihydrolipoyllysine-residue (2-methylpropanoyl)transferase] S-(2-methylbutanoyl)dihydrolipoyllysine (R03174, EC 2.3.1.168). Catalysed by 2-oxoisovalerate dehydrogenase E2 component (dihydrolipoyl transacylase): pdhC.
- Links Enzyme N6-(dihydrolipoyl)lysine + 3-Methylbutanoyl-CoA and [Dihydrolipoyllysine-residue (2-methylpropanoyl)transferase] S-(3-methylbutanoyl)dihydrolipoyllysine. 3-Methylbutanoyl-CoA + Enzyme N6-(dihydrolipoyl)lysine <=> CoA + [Dihydrolipoyllysine-residue (2-methylpropanoyl)transferase] S-(3-methylbutanoyl)dihydrolipoyllysine (R04097, EC 2.3.1.168). Catalysed by 2-oxoisovalerate dehydrogenase E2 component (dihydrolipoyl transacylase): pdhC.
- 2-Oxoglutarate + Thiamin diphosphate => 3-Carboxy-1-hydroxypropyl-ThPP. 2-Oxoglutarate + Thiamin diphosphate <=> 3-Carboxy-1-hydroxypropyl-ThPP + CO2 (R00621, EC 1.2.4.2). Catalysed by multifunctional 2-oxoglutarate metabolism enzyme: kgd (BCG_1308c).
- 3-Carboxy-1-hydroxypropyl-ThPP + Enzyme N6-(lipoyl)lysine <=> [Dihydrolipoyllysine-residue succinyltransferase] S-succinyldihydrolipoyllysine + Thiamin diphosphate (R03316, EC 1.2.4.2). Catalysed by multifunctional 2-oxoglutarate metabolism enzyme: kgd.
- Links Thiamin diphosphate + 3-Methyl-2-oxobutanoic acid and 2-Methyl-1-hydroxypropyl-ThPP. 3-Methyl-2-oxobutanoic acid + Thiamin diphosphate <=> 2-Methyl-1-hydroxypropyl-ThPP + CO2 (R07599, EC 1.2.4.4). Catalysed by 2-oxoisovalerate dehydrogenase E1 component subunit alpha: pdhA (BCG_2517c); 2-oxoisovalerate dehydrogenase E1 component subunit beta: pdhB (BCG_2516c).
- Links 2-Methyl-1-hydroxypropyl-ThPP + Enzyme N6-(lipoyl)lysine and Thiamin diphosphate + [Dihydrolipoyllysine-residue (2-methylpropanoyl)transferase] S-(2-methylpropanoyl)dihydrolipoyllysine. 2-Methyl-1-hydroxypropyl-ThPP + Enzyme N6-(lipoyl)lysine <=> [Dihydrolipoyllysine-residue (2-methylpropanoyl)transferase] S-(2-methylpropanoyl)dihydrolipoyllysine + Thiamin diphosphate (R07600, EC 1.2.4.4). Catalysed by 2-oxoisovalerate dehydrogenase E1 component subunit alpha: pdhA; 2-oxoisovalerate dehydrogenase E1 component subunit beta: pdhB.
- Links Thiamin diphosphate + 4-Methyl-2-oxopentanoate and 3-Methyl-1-hydroxybutyl-ThPP. 4-Methyl-2-oxopentanoate + Thiamin diphosphate <=> 3-Methyl-1-hydroxybutyl-ThPP + CO2 (R07601, EC 1.2.4.4). Catalysed by 2-oxoisovalerate dehydrogenase E1 component subunit alpha: pdhA; 2-oxoisovalerate dehydrogenase E1 component subunit beta: pdhB.
- Links 3-Methyl-1-hydroxybutyl-ThPP + Enzyme N6-(lipoyl)lysine and Thiamin diphosphate + [Dihydrolipoyllysine-residue (2-methylpropanoyl)transferase] S-(3-methylbutanoyl)dihydrolipoyllysine. 3-Methyl-1-hydroxybutyl-ThPP + Enzyme N6-(lipoyl)lysine <=> [Dihydrolipoyllysine-residue (2-methylpropanoyl)transferase] S-(3-methylbutanoyl)dihydrolipoyllysine + Thiamin diphosphate (R07602, EC 1.2.4.4). Catalysed by 2-oxoisovalerate dehydrogenase E1 component subunit alpha: pdhA; 2-oxoisovalerate dehydrogenase E1 component subunit beta: pdhB.
- Links Thiamin diphosphate + (S)-3-Methyl-2-oxopentanoic acid and 2-Methyl-1-hydroxybutyl-ThPP. (S)-3-Methyl-2-oxopentanoic acid + Thiamin diphosphate <=> 2-Methyl-1-hydroxybutyl-ThPP + CO2 (R07603, EC 1.2.4.4). Catalysed by 2-oxoisovalerate dehydrogenase E1 component subunit alpha: pdhA; 2-oxoisovalerate dehydrogenase E1 component subunit beta: pdhB.
- Links 2-Methyl-1-hydroxybutyl-ThPP + Enzyme N6-(lipoyl)lysine and Thiamin diphosphate + [Dihydrolipoyllysine-residue (2-methylpropanoyl)transferase] S-(2-methylbutanoyl)dihydrolipoyllysine. 2-Methyl-1-hydroxybutyl-ThPP + Enzyme N6-(lipoyl)lysine <=> [Dihydrolipoyllysine-residue (2-methylpropanoyl)transferase] S-(2-methylbutanoyl)dihydrolipoyllysine + Thiamin diphosphate (R07604, EC 1.2.4.4). Catalysed by 2-oxoisovalerate dehydrogenase E1 component subunit alpha: pdhA; 2-oxoisovalerate dehydrogenase E1 component subunit beta: pdhB.
- [Dihydrolipoyllysine-residue succinyltransferase] S-succinyldihydrolipoyllysine => Succinyl-CoA + Enzyme N6-(dihydrolipoyl)lysine. Succinyl-CoA + Enzyme N6-(dihydrolipoyl)lysine <=> CoA + [Dihydrolipoyllysine-residue succinyltransferase] S-succinyldihydrolipoyllysine (R02570, EC 2.3.1.61). Catalysed by multifunctional 2-oxoglutarate metabolism enzyme: kgd.

Modules complete in this genome:
- Glycine cleavage system (M00621)
- Pyruvate oxidation, pyruvate => acetyl-CoA (M00307)
- Lipoic acid biosynthesis, plants and bacteria, octanoyl-ACP => dihydrolipoyl-E2/H (M00881)
